KBase model GCF_001190755.1: Alanine, aspartate and glutamate metabolism
Organism: Campylobacter ureolyticus RIGS 9880
8 reactions and 8 genes.
The model file names no subsystems; reactions are grouped by the subsystem or pathway that their identifiers have in BiGG, VMH, KEGG or MetaCyc, so a group may be only a fragment of its pathway.

- H2O + L-Asparagine <-> NH3 + L-Aspartate in the cytosol. L-Asparagine amidohydrolase (EC 3.5.1.1, 3.5.1.38), encoded by CUREO_RS00280.
- 2-Oxoglutarate + L-Aspartate <-> L-Glutamate + Oxaloacetate in the cytosol. L-Aspartate:2-oxoglutarate aminotransferase (EC 2.6.1.1), encoded by CUREO_RS08220 and CUREO_RS03075.
- L-Glutamine + D-fructose-6-phosphate <-> L-Glutamate + D-Glucosamine phosphate in the cytosol. L-glutamine:D-fructose-6-phosphate isomerase (deaminating) (EC 2.6.1.16), encoded by CUREO_RS05235.
- ATP + NH3 + L-Glutamate -> ADP + Phosphate + L-Glutamine + H+ in the cytosol. L-Glutamate:ammonia ligase (ADP-forming) (EC 6.3.1.2), encoded by CUREO_RS01850.
- ATP + L-Aspartate + Citrulline <-> PPi + AMP + 2 H+ + L-Argininosuccinate in the cytosol. L-Citrulline:L-aspartate ligase (AMP-forming) (EC 6.3.4.5), encoded by CUREO_RS03615.
- L-Argininosuccinate <-> L-Arginine + Fumarate in the cytosol. 2-(Nomega-L-arginino)succinate arginine-lyase (fumarate-forming) (EC 4.3.2.1), encoded by CUREO_RS01745.
- L-Aspartate <-> NH3 + Fumarate in the cytosol. L-Aspartate ammonia-lyase (EC 3.5.1.38, 4.3.1.1), encoded by CUREO_RS04555.
- Pyruvate + Glycine -> L-Alanine + Glyoxalate in the cytosol. L-Alanine:glyoxylate aminotransferase (EC 2.6.1.44), no gene assigned.

Genes: CUREO_RS01745, CUREO_RS05235, CUREO_RS01850, CUREO_RS08220, CUREO_RS03075, CUREO_RS03615, CUREO_RS00280, CUREO_RS04555